Escherichia coli str. K-12 substr. MG1655 merged with RP_model_1_1 (brsynth/rptools): seed:Coenzyme A Biosynthesis/Pantetheine to CoA
Organism: Escherichia coli K-12
4 reactions and 4 genes.
The model file names no subsystems; reactions are grouped by the subsystem or pathway that their identifiers have in BiGG, VMH, KEGG or MetaCyc, so a group may be only a fragment of its pathway.

reaction | equation | compartment | EC | gene rule | PMID
R2C8CA8CB | ATP + 3'-dephospho-CoA → H(+) + CoA + ADP | cytoplasm | 2.7.1.24 | COAE_ECOLI | -
R7D04639E | H(+) + L-aspartate → CO2 + beta-alanine | cytoplasm | 4.1.1.11, 4.1.1.15 | PAND_ECOLI | -
R8F756DED | ATP + (R)-pantothenate → H(+) + (R)-4'-phosphopantothenate + ADP | cytoplasm | 2.7.1.33 | COAA_ECOLI | -
RA8B728FF | (R)-4'-phosphopantothenate + L-cysteine + CTP → H(+) + diphosphate + CMP + N-[(R)-4-phosphopantothenoyl]-L-cysteine | cytoplasm | 6.3.2.5 | COABC_ECOLI | -